One subsystem of 1506471.0 (lanl/friendlyNets), a genome-scale metabolic model of Dakarella massiliensis: 5 reactions and 2 genes.
The model file names no subsystems; reactions are grouped by the subsystem or pathway that their identifiers have in BiGG, VMH, KEGG or MetaCyc, so a group may be only a fragment of its pathway.

- L-Isoleucine + 2-Oxoglutarate <=> 3MOP + L-Glutamate in the cytosol. L-Isoleucine:2-oxoglutarate aminotransferase (EC 2.6.1.42), encoded by WP_022443014.1.
- L-Valine + 2-Oxoglutarate <=> L-Glutamate + 3-Methyl-2-oxobutanoate in the cytosol. L-Valine:2-oxoglutarate aminotransferase (EC 2.6.1.42, 2.6.1.6), encoded by WP_022443014.1.
- 2-Oxoglutarate + L-Leucine <=> 4MOP + L-Glutamate in the cytosol. L-Leucine:2-oxoglutarate aminotransferase (EC 2.6.1.42, 2.6.1.6, 2.6.1.67), encoded by WP_022443014.1.
- Methacrylyl-CoA + H2O <=> (S)-3-Hydroxyisobutyryl-CoA in the cytosol. (S)-3-Hydroxyisobutyryl-CoA hydro-lyase (EC 4.2.1.17), encoded by WP_022444512.1.
- 2-methyl-3-hydroxy-butyryl-CoA <=> Tiglyl-CoA + H2O in the cytosol. (2S,3S)-3-Hydroxy-2-methylbutanoyl-CoA hydro-liase (EC 4.2.1.17), encoded by WP_022444512.1.

Subsystem: Valine, leucine and isoleucine degradation